Pathway: Alanine, aspartate and glutamate metabolism - Calothrix sp. PCC 6303
KEGG pathway calt00250
Organism: Calothrix sp. PCC 6303 (Prokaryotes > Bacteria > Cyanobacteriota > Calothrix)
The steps and any description are KEGG's general ones. This genome's genes are matched to them by orthology.
Class: Metabolism > Amino acid metabolism

Reactions:
Succinate semialdehyde => Succinate. Succinate semialdehyde + NAD+ + H2O <=> Succinate + NADH + H+ (R00713, EC 1.2.1.16). Catalysed by succinate-semialdehyde dehydrogenase / glutarate-semialdehyde dehydrogenase: Cal6303_3808.
Succinate semialdehyde => Succinate. Succinate semialdehyde + NADP+ + H2O <=> Succinate + NADPH + H+ (R00714, EC 1.2.1.16, 1.2.1.79). Catalysed by succinate-semialdehyde dehydrogenase / glutarate-semialdehyde dehydrogenase: Cal6303_3808.
L-Glutamate <=> Ammonia + 2-Oxoglutarate. L-Glutamate + NAD+ + H2O <=> 2-Oxoglutarate + Ammonia + NADH + H+ (R00243, EC 1.4.1.3). Catalysed by glutamate dehydrogenase (NAD(P)+): Cal6303_3170.
L-Glutamate <=> Ammonia + 2-Oxoglutarate. L-Glutamate + NADP+ + H2O <=> 2-Oxoglutarate + Ammonia + NADPH + H+ (R00248, EC 1.4.1.3). Catalysed by glutamate dehydrogenase (NAD(P)+): Cal6303_3170.
L-Glutamate => L-Glutamine. ATP + L-Glutamate + Ammonia <=> ADP + Orthophosphate + L-Glutamine (R00253, EC 6.3.1.2). Catalysed by glutamine synthetase: Cal6303_5132.
L-Glutamine => Ammonia + L-Glutamate. L-Glutamine + H2O <=> L-Glutamate + Ammonia (R00256, EC 3.5.1.2, 6.3.5.5). Catalysed by glutaminase: Cal6303_1432; carbamoyl-phosphate synthase large subunit: Cal6303_4660; carbamoyl-phosphate synthase small subunit: Cal6303_1530; phosphoribosylformylglycinamidine synthase subunit PurQ / glutaminase: Cal6303_0148.
L-Glutamine => Carbamoyl phosphate. 2 ATP + L-Glutamine + HCO3- + H2O <=> 2 ADP + Orthophosphate + L-Glutamate + Carbamoyl phosphate (R00575, EC 6.3.5.5). Catalysed by carbamoyl-phosphate synthase large subunit: Cal6303_4660; carbamoyl-phosphate synthase small subunit: Cal6303_1530.
L-Glutamine => D-Glucosamine 6-phosphate. L-Glutamine + D-Fructose 6-phosphate <=> L-Glutamate + D-Glucosamine 6-phosphate (R00768, EC 2.6.1.16). Catalysed by glutamine---fructose-6-phosphate transaminase (isomerizing): Cal6303_3338.
L-Glutamine => 5-Phosphoribosylamine. 5-Phosphoribosylamine + Diphosphate + L-Glutamate <=> L-Glutamine + 5-Phospho-alpha-D-ribose 1-diphosphate + H2O (R01072, EC 2.4.2.14). Catalysed by amidophosphoribosyltransferase: Cal6303_1307.
(S)-1-Pyrroline-5-carboxylate <=> L-Glutamate. (S)-1-Pyrroline-5-carboxylate + NAD+ + 2 H2O <=> L-Glutamate + NADH + H+ (R00707, EC 1.2.1.88). Catalysed by RHH-type transcriptional regulator, proline utilization regulon repressor / proline dehydrogenase / delta 1-pyrroline-5-carboxylate dehydrogenase: Cal6303_0087.
(S)-1-Pyrroline-5-carboxylate <=> L-Glutamate. (S)-1-Pyrroline-5-carboxylate + NADP+ + 2 H2O <=> L-Glutamate + NADPH + H+ (R00708, EC 1.2.1.88). Catalysed by RHH-type transcriptional regulator, proline utilization regulon repressor / proline dehydrogenase / delta 1-pyrroline-5-carboxylate dehydrogenase: Cal6303_0087.
Pyruvate => L-Alanine. L-Alanine + NAD+ + H2O <=> Pyruvate + Ammonia + NADH + H+ (R00396, EC 1.4.1.1). Catalysed by alanine dehydrogenase: Cal6303_4193.
L-Alanine => Pyruvate. L-Alanine + Glyoxylate <=> Pyruvate + Glycine (R00369, EC 2.6.1.44). Catalysed by alanine-glyoxylate transaminase / serine-glyoxylate transaminase / serine-pyruvate transaminase: Cal6303_1669.
L-Aspartate <=> Oxaloacetate. L-Aspartate + 2-Oxoglutarate <=> Oxaloacetate + L-Glutamate (R00355, EC 2.6.1.1). Catalysed by aspartate aminotransferase: Cal6303_0072.
L-Aspartate => Oxaloacetate. L-Aspartate + H2O + Oxygen <=> Oxaloacetate + Ammonia + Hydrogen peroxide (R00357, EC 1.4.3.16). Catalysed by L-aspartate oxidase: Cal6303_4652.
L-Asparagine => L-Aspartate. L-Asparagine + H2O <=> L-Aspartate + Ammonia (R00485, EC 3.5.1.1). Catalysed by L-asparaginase: Cal6303_0016; L-asparaginase / beta-aspartyl-peptidase: Cal6303_4503.
L-Aspartate => Fumarate. L-Aspartate <=> Fumarate + Ammonia (R00490, EC 4.3.1.1). Catalysed by aspartate ammonia-lyase: Cal6303_4299.
L-Aspartate <=> L-Asparagine. ATP + L-Aspartate + L-Glutamine + H2O <=> AMP + Diphosphate + L-Asparagine + L-Glutamate (R00578, EC 6.3.5.4). Catalysed by asparagine synthase (glutamine-hydrolysing): Cal6303_0851, Cal6303_1905, Cal6303_1955.
L-Aspartate => N6-(1,2-Dicarboxyethyl)-AMP. GTP + IMP + L-Aspartate <=> GDP + Orthophosphate + N6-(1,2-Dicarboxyethyl)-AMP (R01135, EC 6.3.4.4). Catalysed by adenylosuccinate synthase: Cal6303_1469.
N6-(1,2-Dicarboxyethyl)-AMP => Fumarate. N6-(1,2-Dicarboxyethyl)-AMP <=> Fumarate + AMP (R01083, EC 4.3.2.2). Catalysed by adenylosuccinate lyase: Cal6303_4736.
L-Aspartate => N-Carbamoyl-L-aspartate. Carbamoyl phosphate + L-Aspartate <=> Orthophosphate + N-Carbamoyl-L-aspartate (R01397, EC 2.1.3.2). Catalysed by aspartate carbamoyltransferase catalytic subunit: Cal6303_1232.
L-Aspartate => N-(L-Arginino)succinate. ATP + L-Citrulline + L-Aspartate <=> AMP + Diphosphate + N-(L-Arginino)succinate (R01954, EC 6.3.4.5). Catalysed by argininosuccinate synthase: Cal6303_2925.
N-(L-Arginino)succinate => Fumarate. N-(L-Arginino)succinate <=> Fumarate + L-Arginine (R01086, EC 4.3.2.1). Catalysed by argininosuccinate lyase: Cal6303_1653.
